Pathway: Glycolysis / Gluconeogenesis - Klebsiella pneumoniae 32192
KEGG pathway kpne00010
Organism: Klebsiella pneumoniae 32192 (Prokaryotes > Bacteria > Enterobacteria > Klebsiella)
The steps and any description are KEGG's general ones. This genome's genes are matched to them by orthology.
Class: Metabolism > Carbohydrate metabolism

Glycolysis is the process of converting glucose into pyruvate and generating small amounts of ATP (energy) and NADH (reducing power). It is a central pathway that produces important precursor metabolites: six-carbon compounds of glucose-6P and fructose-6P and three-carbon compounds of glycerone-P, glyceraldehyde-3P, glycerate-3P, phosphoenolpyruvate, and pyruvate. Acetyl-CoA, another important precursor metabolite, is produced by oxidative decarboxylation of pyruvate. When the enzyme genes of this pathway are examined in completely sequenced genomes, the reaction steps of three-carbon compounds from glycerone-P to pyruvate form a conserved core module, which is found in almost all organisms and which sometimes contains operon structures in bacterial genomes. Gluconeogenesis is a synthesis pathway of glucose from noncarbohydrate precursors. It is essentially a reversal of glycolysis with minor variations of alternative paths.

## Glycolysis (Embden-Meyerhof pathway), glucose => pyruvate (module M00001, complete in this genome)
1. alpha-D-Glucose => alpha-D-Glucose 6-phosphate. ATP + alpha-D-Glucose <=> ADP + alpha-D-Glucose 6-phosphate (R01786, EC 2.7.1.2). Catalysed by glucokinase: glk (KU54_007360).
2. alpha-D-Glucose 6-phosphate <=> D-Fructose 6-phosphate (R13199, EC 5.3.1.9). Catalysed by glucose-6-phosphate isomerase: pgi (KU54_025350).
3. D-Fructose 6-phosphate => D-Fructose 1,6-bisphosphate. ATP + D-Fructose 6-phosphate <=> ADP + D-Fructose 1,6-bisphosphate (R00756, EC 2.7.1.11). Catalysed by 6-phosphofructokinase 1: KU54_026400, KU54_026555; 6-phosphofructokinase 2: KU54_010475.
4. D-Fructose 1,6-bisphosphate <=> Glycerone phosphate + D-Glyceraldehyde 3-phosphate (R01068, EC 4.1.2.13). Catalysed by fructose-bisphosphate aldolase, class II: KU54_004320, KU54_026540, KU54_021030; fructose-bisphosphate aldolase, class I: KU54_008350.
5. Glycerone phosphate <=> D-Glyceraldehyde 3-phosphate. D-Glyceraldehyde 3-phosphate <=> Glycerone phosphate (R01015, EC 5.3.1.1). Catalysed by triosephosphate isomerase (TIM): KU54_000540.
6. D-Glyceraldehyde 3-phosphate <=> 3-Phospho-D-glyceroyl phosphate. D-Glyceraldehyde 3-phosphate + Orthophosphate + NAD+ <=> 3-Phospho-D-glyceroyl phosphate + NADH + H+ (R01061, EC 1.2.1.12). Catalysed by glyceraldehyde 3-phosphate dehydrogenase (phosphorylating): KU54_014170, KU54_012995, KU54_015775.
7. 3-Phospho-D-glyceroyl phosphate <=> 3-Phospho-D-glycerate. ATP + 3-Phospho-D-glycerate <=> ADP + 3-Phospho-D-glyceroyl phosphate (R01512, EC 2.7.2.3). Catalysed by phosphoglycerate kinase: KU54_004315.
8. 3-Phospho-D-glycerate <=> 2-Phospho-D-glycerate. 2-Phospho-D-glycerate <=> 3-Phospho-D-glycerate (R01518, EC 5.4.2.11, 5.4.2.12). Catalysed by 2,3-bisphosphoglycerate-dependent phosphoglycerate mutase: gpmA (KU54_018440); 2,3-bisphosphoglycerate-independent phosphoglycerate mutase: KU54_000790; 2,3-bisphosphoglycerate-dependent phosphoglycerate mutase: KU54_022970.
9. 2-Phospho-D-glycerate <=> Phosphoenolpyruvate. 2-Phospho-D-glycerate <=> Phosphoenolpyruvate + H2O (R00658, EC 4.2.1.11). Catalysed by enolase 1/2/3: eno (KU54_005460).
10. Phosphoenolpyruvate => Pyruvate. ATP + Pyruvate <=> ADP + Phosphoenolpyruvate (R00200, EC 2.7.1.40). Catalysed by pyruvate kinase: KU54_009455, KU54_010750.

## Gluconeogenesis, oxaloacetate => fructose-6P (module M00003, complete in this genome)
1. Oxaloacetate => Phosphoenolpyruvate. ATP + Oxaloacetate <=> ADP + Phosphoenolpyruvate + CO2 (R00341, EC 4.1.1.49). Catalysed by phosphoenolpyruvate carboxykinase (ATP): KU54_009925, KU54_001760.
2. Phosphoenolpyruvate <=> 2-Phospho-D-glycerate. Reaction R00658 (eno), as in step 9 of module M00001.
3. 2-Phospho-D-glycerate <=> 3-Phospho-D-glycerate. Reaction R01518 (gpmA, KU54_000790, KU54_022970), as in step 8 of module M00001.
4. 3-Phospho-D-glycerate <=> 3-Phospho-D-glyceroyl phosphate. Reaction R01512 (KU54_004315), as in step 7 of module M00001.
5. 3-Phospho-D-glyceroyl phosphate <=> D-Glyceraldehyde 3-phosphate. Reaction R01061 (KU54_014170, KU54_012995, KU54_015775), as in step 6 of module M00001.
6. D-Glyceraldehyde 3-phosphate <=> Glycerone phosphate. Reaction R01015 (KU54_000540), as in step 5 of module M00001.
7. Glycerone phosphate + D-Glyceraldehyde 3-phosphate <=> D-Fructose 1,6-bisphosphate. Reaction R01068 (KU54_004320, KU54_026540, KU54_021030, KU54_008350), as in step 4 of module M00001.
8. D-Fructose 1,6-bisphosphate => D-Fructose 6-phosphate. D-Fructose 1,6-bisphosphate + H2O <=> D-Fructose 6-phosphate + Orthophosphate (R00762, EC 3.1.3.11). Catalysed by fructose-1,6-bisphosphatase II: KU54_000560; fructose-1,6-bisphosphatase I: KU54_024185.

## Pyruvate oxidation, pyruvate => acetyl-CoA (module M00307, complete in this genome)
1. Pyruvate + Thiamin diphosphate => 2-(alpha-Hydroxyethyl)thiamine diphosphate. Pyruvate + Thiamin diphosphate <=> 2-(alpha-Hydroxyethyl)thiamine diphosphate + CO2 (R00014, EC 1.2.4.1). Catalysed by pyruvate dehydrogenase E1 component: aceE (KU54_022300).
2. 2-(alpha-Hydroxyethyl)thiamine diphosphate + Enzyme N6-(lipoyl)lysine <=> [Dihydrolipoyllysine-residue acetyltransferase] S-acetyldihydrolipoyllysine + Thiamin diphosphate (R03270, EC 1.2.4.1). Catalysed by pyruvate dehydrogenase E1 component: aceE.
3. [Dihydrolipoyllysine-residue acetyltransferase] S-acetyldihydrolipoyllysine <=> Acetyl-CoA + Enzyme N6-(dihydrolipoyl)lysine. Acetyl-CoA + Enzyme N6-(dihydrolipoyl)lysine <=> CoA + [Dihydrolipoyllysine-residue acetyltransferase] S-acetyldihydrolipoyllysine (R02569, EC 2.3.1.12). Catalysed by pyruvate dehydrogenase E2 component (dihydrolipoyllysine-residue acetyltransferase): aceF (KU54_022295), KU54_021490.
* Alternative to steps 1-3: Pyruvate => Acetyl-CoA. Pyruvate + CoA + NAD+ <=> Acetyl-CoA + CO2 + NADH + H+ (R00209, EC 1.2.1.104). Catalysed by pyruvate dehydrogenase E1 component: aceE; dihydrolipoyl dehydrogenase: KU54_022290, KU54_021495; pyruvate dehydrogenase E2 component (dihydrolipoyllysine-residue acetyltransferase): aceF, KU54_021490. Alternatively: 2 Reduced ferredoxin + Acetyl-CoA + CO2 + 2 H+ <=> 2 Oxidized ferredoxin + Pyruvate + CoA (R01196, EC 1.2.7.1). Catalysed by pyruvate-ferredoxin/flavodoxin oxidoreductase: KU54_014415. Alternatively: Pyruvate + CoA + Oxidized flavodoxin <=> Acetyl-CoA + CO2 + Reduced flavodoxin (R10866, EC 1.2.8.1). Catalysed by pyruvate-ferredoxin/flavodoxin oxidoreductase: KU54_014415.
4. Enzyme N6-(dihydrolipoyl)lysine <=> Enzyme N6-(lipoyl)lysine. Enzyme N6-(dihydrolipoyl)lysine + NAD+ <=> Enzyme N6-(lipoyl)lysine + NADH + H+ (R07618, EC 1.8.1.4). Catalysed by dihydrolipoyl dehydrogenase: KU54_022290, KU54_021495.

## Further reactions
* alpha-D-Glucose <=> beta-D-Glucose (R01602, EC 5.1.3.3). Catalysed by aldose 1-epimerase: galM (KU54_018435).
* beta-D-Glucose => beta-D-Glucose 6-phosphate. ATP + beta-D-Glucose <=> ADP + beta-D-Glucose 6-phosphate (R01600, EC 2.7.1.2). Catalysed by glucokinase: glk.
* alpha-D-Glucose 6-phosphate <=> beta-D-Glucose 6-phosphate (R02739, EC 5.1.3.15, 5.3.1.9). Catalysed by glucose-6-phosphate 1-epimerase: KU54_015780; glucose-6-phosphate isomerase: pgi.
* alpha-D-Glucose 6-phosphate <=> beta-D-Fructose 6-phosphate (R02740, EC 5.3.1.9). Catalysed by glucose-6-phosphate isomerase: pgi.
* Pyruvate <=> Phosphoenolpyruvate. ATP + Pyruvate + H2O <=> AMP + Phosphoenolpyruvate + Orthophosphate (R00199, EC 2.7.9.2). Catalysed by pyruvate, water dikinase: KU54_010595.
* Acetate => Acetyl-CoA. ATP + Acetate + CoA <=> AMP + Diphosphate + Acetyl-CoA (R00235, EC 6.2.1.1). Catalysed by acetyl-CoA synthetase: KU54_024990.
* Acetaldehyde <=> Acetate. Acetaldehyde + NADP+ + H2O <=> Acetate + NADPH + H+ (R00711, EC 1.2.1.-). Catalysed by aldehyde dehydrogenase: KU54_006165.
* (S)-Lactate <=> Pyruvate. (S)-Lactate + NAD+ <=> Pyruvate + NADH + H+ (R00703, EC 1.1.1.27). Catalysed by L-lactate dehydrogenase: ldh (KU54_013415).
* Ethanol <=> Acetaldehyde. Ethanol + NADP+ <=> Acetaldehyde + NADPH + H+ (R00746, EC 1.1.1.2). Catalysed by alcohol/geraniol dehydrogenase (NADP+): KU54_023835; alcohol dehydrogenase (NADP+): KU54_000435.
* Ethanol <=> Acetaldehyde. Ethanol + NAD+ <=> Acetaldehyde + NADH + H+ (R00754, EC 1.1.1.1). Catalysed by alcohol dehydrogenase: KU54_026485; S-(hydroxymethyl)glutathione dehydrogenase / alcohol dehydrogenase: KU54_011680; alcohol dehydrogenase: KU54_007095; acetaldehyde dehydrogenase / alcohol dehydrogenase: KU54_010380; alcohol dehydrogenase, propanol-preferring: adhP (KU54_012195).
* D-Glucose 1-phosphate => alpha-D-Glucose. D-Glucose 1-phosphate + H2O <=> alpha-D-Glucose + Orthophosphate (R00947, EC 3.1.3.10). Catalysed by glucose-1-phosphatase: KU54_016630; glucose-1-phosphatase: KU54_026625.
* D-Glucose 1-phosphate <=> alpha-D-Glucose 6-phosphate (R00959, EC 5.4.2.2). Catalysed by phosphoglucomutase: KU54_018705.
* D-Glucose => alpha-D-Glucose 6-phosphate. Protein N(pi)-phospho-L-histidine + D-Glucose <=> Protein histidine + alpha-D-Glucose 6-phosphate (R02738, EC 2.7.1.199). Catalysed by sugar PTS system EIIA component: KU54_007220; glucose PTS system EIICB or EIICBA component: KU54_016265; maltose/glucose PTS system EIICB component: KU54_014120.
* Salicin => Salicin 6-phosphate. Protein N(pi)-phospho-L-histidine + Salicin <=> Protein histidine + Salicin 6-phosphate (R04394, EC 2.7.1.-). Catalysed by beta-glucoside (arbutin/salicin/cellobiose) PTS system EIICB component: KU54_005830; sugar PTS system EIIA component: KU54_007220.
* Salicin 6-phosphate => beta-D-Glucose 6-phosphate. Salicin 6-phosphate + H2O <=> Salicyl alcohol + beta-D-Glucose 6-phosphate (R05134, EC 3.2.1.86). Catalysed by 6-phospho-beta-glucosidase: KU54_015525, KU54_024050, KU54_015125; 6-phospho-beta-glucosidase: KU54_008205, KU54_005740, KU54_006915, KU54_004435, KU54_005825, KU54_018010, KU54_004870.
* Arbutin => Arbutin 6-phosphate. Protein N(pi)-phospho-L-histidine + Arbutin <=> Protein histidine + Arbutin 6-phosphate (R05132, EC 2.7.1.-). Catalysed by beta-glucoside (arbutin/salicin/cellobiose) PTS system EIICB component: KU54_005830; sugar PTS system EIIA component: KU54_007220.
* Arbutin 6-phosphate => beta-D-Glucose 6-phosphate. Arbutin 6-phosphate + H2O <=> Hydroquinone + beta-D-Glucose 6-phosphate (R05133, EC 3.2.1.86). Catalysed by 6-phospho-beta-glucosidase: KU54_015525, KU54_024050, KU54_015125; 6-phospho-beta-glucosidase: KU54_008205, KU54_005740, KU54_006915, KU54_004435, KU54_005825, KU54_018010, KU54_004870.
* Ethanol => Acetaldehyde. Ethanol + Ubiquinone <=> Acetaldehyde + Ubiquinol (R09479, EC 1.1.5.5). Catalysed by alcohol dehydrogenase (quinone), cytochrome c subunit: KU54_011025.

## Modules complete in this genome
* Glycolysis, core module involving three-carbon compounds (M00002)
* Gluconeogenesis, oxaloacetate => fructose-6P (M00003)
* Glycolysis (Embden-Meyerhof pathway), glucose => pyruvate (M00001)
* Pyruvate oxidation, pyruvate => acetyl-CoA (M00307)
